Organism: Mus musculus
Category: Metabolic
Propagated by homology from PW034870

## Summary
A triglyceride (TG, triacylglycerol, TAG, or triacylglyceride) is an ester derived from glycerol and three fatty acids. Triglycerides are the main constituents of body fat in humans and other animals, as well as vegetable fat. They are also present in the blood to enable the bidirectional transference of adipose fat and blood glucose from the liver, and are a major component of human skin oils (Wikipedia). De novo biosynthesis of triglycerides is also known as the phosphatidic acid pathway, and it is mainly associated with the liver and adipose tissue. All membrane-localized enzymes are coloured dark green in the image. First, dihydroxyacetone phosphate (or glycerone phosphate) from glycolysis is used by the cytosolic enzyme glycerol-3-phosphate dehydrogenase [NAD(+)] to synthesize sn-glycerol 3-phosphate. Second, the mitochondrial outer membrane enzyme glycerol-3-phosphate acyltransferase esterifies an acyl-group to the sn-1 position of sn-glycerol 3-phosphate to form 1-acyl-sn-glycerol 3-phosphate (lysophosphatidic acid or LPA). The next three steps are localized to the endoplasmic reticulum membrane. The enzyme 1-acyl-sn-glycerol-3-phosphate acyltransferase converts LPA into phosphatidic acid (1,2-diacyl-sn-glycerol 3-phosphate) by esterifying an acyl-group to the sn-2 position of the glycerol backbone. Next, magnesium-dependent phosphatidate phosphatase catalyzes the conversion of phosphatidic acid into diacylglycerol. Last, the enzyme diacylglycerol O-acyltransferase synthesizes triacylglycerol from diacylglycerol and a fatty acyl-CoA.

## Proteins
Diacylglycerol O-acyltransferase 1 (Dgat1, Q9Z2A7); Glycerol-3-phosphate acyltransferase 1, mitochondrial (Gpam, Q61586); Phosphatidate phosphatase LPIN1 (Lpin1, Q91ZP3); 1-acyl-sn-glycerol-3-phosphate acyltransferase beta (Agpat2, Q8K3K7); Glycerol-3-phosphate dehydrogenase [NAD(+)], cytoplasmic (Gpd1, P13707)

## Metabolites
Anteisoheptadecanoyl-CoA; Anteisopentadecanoyl-CoA; Coenzyme A; DG(20:0/a-15:0/0:0); Dihydroxyacetone phosphate; Eicosanoyl-CoA; Glycerol 3-phosphate; Hydrogen Ion; LPA(20:0/0:0); NAD; NADH; PA(20:0/a-15:0); Phosphate; TG(20:0/a-15:0/a-17:0); Water

## Reactions
1. NADH + Dihydroxyacetone phosphate + Hydrogen Ion => NAD + Glycerol 3-phosphate; catalysed by Glycerol-3-phosphate dehydrogenase [NAD(+)], cytoplasmic (Gpd1)
2. Eicosanoyl-CoA + Glycerol 3-phosphate => Coenzyme A + LPA(20:0/0:0); catalysed by Glycerol-3-phosphate acyltransferase 1, mitochondrial (Gpam)
3. Transport: LPA(20:0/0:0) [Mitochondrial Outer Membrane] => LPA(20:0/0:0) [Endoplasmic Reticulum Membrane]
4. LPA(20:0/0:0) + Anteisopentadecanoyl-CoA => Coenzyme A + PA(20:0/a-15:0); catalysed by 1-acyl-sn-glycerol-3-phosphate acyltransferase beta (Agpat2)
5. PA(20:0/a-15:0) + Water => Phosphate + DG(20:0/a-15:0/0:0); catalysed by Phosphatidate phosphatase LPIN1 (Lpin1)
6. Anteisoheptadecanoyl-CoA + DG(20:0/a-15:0/0:0) => Coenzyme A + TG(20:0/a-15:0/a-17:0); catalysed by Diacylglycerol O-acyltransferase 1 (Dgat1)

## Linked pathways
Glycolysis via Dihydroxyacetone phosphate

## References
PMID 8944226

Pathway: De Novo Triacylglycerol Biosynthesis TG(20:0/a-15:0/a-17:0) (SMP0101989, PW103029)